873533.3 (emmamglass/ProbioticsAndWomensHealth): Ascorbate and aldarate metabolism
Organism: Hoylesella oralis ATCC 33269
3 reactions and 3 genes.
The model file names no subsystems; reactions are grouped by the subsystem or pathway that their identifiers have in BiGG, VMH, KEGG or MetaCyc, so a group may be only a fragment of its pathway.
Gene identifiers with a prefix, such as plen:EIM92_01785, appear to be sequence matches in KEGG and can belong to other species.

1. L-ascorbate 6-phosphate lactonase (rxn07492_c), EC 3.1.1.-
   L-Ascorbate 6-phosphate + H2O <=> 3-keto-L-gulonate-6-phosphate  (cytosol)
   Genes: plen:EIM92_01785

2. D-Glucuronolactone:NAD+ oxidoreductase (rxn02122_c), EC 1.2.1.3
   Glucurone + 2 H2O + NAD <=> D-Glucarate + NADH + 3 H+  (cytosol)
   Genes: sld:T261_0279

3. L-Gulono-1,4-lactone lactonohydrolase (rxn32924_c), EC 3.1.1.17, 3.1.1.25
   L-Gulonolactone + H2O <=> Gulonate + H+  (cytosol)
   Genes: psl:Psta_4204

Genes: plen:EIM92_01785, sld:T261_0279, psl:Psta_4204